# Propanoate metabolism - Pseudomonas sp. SD17-1
KEGG pathway psdd00640
Organism: Pseudomonas sp. SD17-1 (Prokaryotes > Bacteria > other Gammaproteobacteria > Pseudomonas)
Projected from a reference pathway through KEGG orthologs, so not all of it need apply to this organism.
Only part of this genome's gene assignments is listed here.
Class: Metabolism > Carbohydrate metabolism

Methylcitrate cycle (module M00982, complete in this genome)
(1) Oxaloacetate + Propanoyl-CoA <=> 2-Methylcitrate. 2-Methylcitrate + CoA <=> Propanoyl-CoA + Oxaloacetate + H2O (R00931, EC 2.3.3.5). Catalysed by 2-methylcitrate synthase: prpC (N0B28_09170).
(2) 2-Methylcitrate => 2-Methyl-trans-aconitate. 2-Methylcitrate <=> 2-Methyl-trans-aconitate + H2O (R11263, EC 4.2.1.117). Catalysed by 2-methylcitrate dehydratase (2-methyl-trans-aconitate forming): acnD (N0B28_09175).
(3) 2-Methyl-trans-aconitate <=> (Z)-But-2-ene-1,2,3-tricarboxylate (R11264, EC 5.3.3.-). Catalysed by 2-methylaconitate isomerase: prpF (N0B28_09180).
(4) (Z)-But-2-ene-1,2,3-tricarboxylate <=> (2S,3R)-3-Hydroxybutane-1,2,3-tricarboxylate. (2S,3R)-3-Hydroxybutane-1,2,3-tricarboxylate <=> (Z)-But-2-ene-1,2,3-tricarboxylate + H2O (R04425, EC 4.2.1.99). Catalysed by aconitate hydratase 2 / 2-methylisocitrate dehydratase: acnB (N0B28_09190).
(5) (2S,3R)-3-Hydroxybutane-1,2,3-tricarboxylate <=> Succinate. (2S,3R)-3-Hydroxybutane-1,2,3-tricarboxylate <=> Pyruvate + Succinate (R00409, EC 4.1.3.30). Catalysed by isocitrate/methylisocitrate lyase: aceA (N0B28_16450); methylisocitrate lyase: prpB (N0B28_09165).
(6) Succinate => Fumarate. Reaction R02164.
(7) Fumarate => (S)-Malate. Reaction R01082.
(8) (S)-Malate => Oxaloacetate. Reaction R00342 or R00361.

Further reactions
Propenoyl-CoA <=> 3-Hydroxypropionyl-CoA. 3-Hydroxypropionyl-CoA <=> Propenoyl-CoA + H2O (R03045, EC 4.2.1.17). Catalysed by 3-hydroxyacyl-CoA dehydrogenase / enoyl-CoA hydratase / 3-hydroxybutyryl-CoA epimerase / enoyl-CoA isomerase: fadB (N0B28_17985).
3-Oxopropanoate => Acetyl-CoA. 3-Oxopropanoate + CoA + NAD+ <=> Acetyl-CoA + CO2 + NADH + H+ (R00705, EC 1.2.1.18, 1.2.1.27). Catalysed by malonate-semialdehyde dehydrogenase (acetylating) / methylmalonate-semialdehyde dehydrogenase: N0B28_03070.
3-Oxopropanoate => Acetyl-CoA. 3-Oxopropanoate + CoA + NADP+ <=> Acetyl-CoA + CO2 + NADPH + H+ (R00706, EC 1.2.1.18). Catalysed by malonate-semialdehyde dehydrogenase (acetylating) / methylmalonate-semialdehyde dehydrogenase: N0B28_03070.
Propanoyl phosphate <=> Propanoyl-CoA. Propanoyl-CoA + Orthophosphate <=> Propanoyl phosphate + CoA (R00921, EC 2.3.1.8). Catalysed by phosphate acetyltransferase: pta (N0B28_04340).
Enzyme N6-(dihydrolipoyl)lysine => Enzyme N6-(lipoyl)lysine. Enzyme N6-(dihydrolipoyl)lysine + NAD+ <=> Enzyme N6-(lipoyl)lysine + NADH + H+ (R07618, EC 1.8.1.4). Catalysed by dihydrolipoyl dehydrogenase: lpdA (N0B28_07725), lpdA (N0B28_08845), lpdA (N0B28_26120).
Acetyl-CoA => Malonyl-CoA. ATP + Acetyl-CoA + HCO3- <=> ADP + Orthophosphate + Malonyl-CoA (R00742, EC 6.4.1.2). Catalysed by acetyl-CoA carboxylase, biotin carboxylase subunit: accC (N0B28_02760); acetyl-CoA carboxylase carboxyl transferase subunit beta: accD (N0B28_18520).
(S)-Methylmalonate semialdehyde => Propanoyl-CoA. (S)-Methylmalonate semialdehyde + CoA + NAD+ <=> Propanoyl-CoA + CO2 + NADH + H+ (R00935, EC 1.2.1.27). Catalysed by malonate-semialdehyde dehydrogenase (acetylating) / methylmalonate-semialdehyde dehydrogenase: N0B28_03070.
Succinate <=> Succinyl-CoA. ATP + Succinate + CoA <=> ADP + Orthophosphate + Succinyl-CoA (R00405, EC 6.2.1.5). Catalysed by succinyl-CoA synthetase alpha subunit: sucD (N0B28_08855); succinyl-CoA synthetase beta subunit: sucC (N0B28_08850).

Modules complete in this genome
Methylcitrate cycle (M00982)
